# Cardiolipin Biosynthesis CL(11:0/14:0/a-17:0/i-17:0) (PW185841)

Organism: Homo sapiens
Category: Metabolic

## Summary
Cardiolipin (CL) is an important component of the inner mitochondrial membrane where it constitutes about 20% of the total lipid composition. It is essential for the optimal function of numerous enzymes that are involved in mitochondrial energy metabolism (Wikipedia). Cardiolipin biosynthesis occurs mainly in the mitochondria, but there also exists an alternative synthesis route for CDP-diacylglycerol that takes place in the endoplasmic reticulum. This second route may supplement this pathway. All membrane-localized enzymes are coloured dark green in the image. First, dihydroxyacetone phosphate (or glycerone phosphate) from glycolysis is used by the cytosolic enzyme glycerol-3-phosphate dehydrogenase [NAD(+)] to synthesize sn-glycerol 3-phosphate. Second, the mitochondrial outer membrane enzyme glycerol-3-phosphate acyltransferase esterifies an acyl-group to the sn-1 position of sn-glycerol 3-phosphate to form 1-acyl-sn-glycerol 3-phosphate (lysophosphatidic acid or LPA). Third, the enzyme 1-acyl-sn-glycerol-3-phosphate acyltransferase converts LPA into phosphatidic acid (PA or 1,2-diacyl-sn-glycerol 3-phosphate) by esterifying an acyl-group to the sn-2 position of the glycerol backbone. PA is then transferred to the inner mitochondrial membrane to continue cardiolipin synthesis. Fourth, magnesium-dependent phosphatidate cytidylyltransferase catalyzes the conversion of PA into CDP-diacylglycerol. Fifth, CDP-diacylglycerol--glycerol-3-phosphate 3-phosphatidyltransferase synthesizes phosphatidylglycerophosphate (PGP). Sixth, phosphatidylglycerophosphatase and protein-tyrosine phosphatase dephosphorylates PGP to form phosphatidylglycerol (PG). Last, cardiolipin synthase catalyzes the synthesis of cardiolipin by transferring a phosphatidyl group from a second CDP-diacylglycerol to PG. It requires a divalent metal cation cofactor.

## Proteins
Glycerol-3-phosphate dehydrogenase [NAD(+)], cytoplasmic (GPD1, P21695); 1-Acyl-sn-glycerol-3-phosphate acyltransferase epsilon (AGPAT5, Q9NUQ2); Phosphatidate cytidylyltransferase 2 (CDS2, O95674); CDP-diacylglycerol--glycerol-3-phosphate 3-phosphatidyltransferase, mitochondrial (PGS1, Q32NB8); Phosphatidylglycerophosphatase and protein-tyrosine phosphatase 1 (PTPMT1, Q8WUK0); Cardiolipin synthase (CRLS1, Q9UJA2); Glycerol-3-phosphate acyltransferase

## Genes in the diagram
GPAM

## Metabolites
CDP-DG(a-17:0/i-17:0); Coenzyme A; Cytidine monophosphate; Cytidine triphosphate; Dihydroxyacetone phosphate; Glycerol 3-phosphate; Hydrogen Ion; NAD; NADH; PG(16:0/16:0); Phosphate; Pyrophosphate; Tetradecanoyl-CoA ; Undecanoyl-CoA; Water

## Reactions among these elements
1. Dihydroxyacetone phosphate + NADH => Glycerol 3-phosphate + NAD; catalyst: Glycerol-3-phosphate dehydrogenase [NAD(+)], cytoplasmic (GPD1)

## References
PMID 16678169, PMID 21173190, PMID 22409430, PMID 18238778, PMID 16460752